Arginine and proline metabolism in Corynebacterium pseudotuberculosis 42/02-A
Subsystem of Path2Models BMID000000142096, a genome-scale metabolic model of Corynebacterium pseudotuberculosis 42/02-A. It holds 21 reactions and 18 genes.
The model assigns no subsystems; reactions are grouped by the KEGG pathway of their KEGG reaction, so a group may be only a fragment of its pathway. Arrows are two-way because the pipeline did not curate directions.

reaction | equation | compartment | EC | gene rule | PMID
MNXR5297_i: Urea amidohydrolase | 2 H(+) + urea + H2O ⇌ CO(2) + 2 NH4(+) | intracellular | 3.5.1.5 | Cp4202_1913 or Cp4202_1914 or Cp4202_1915 | -
MNXR33333_i: L-Glutamate:NADP+ oxidoreductase (deaminating) | H2O + NADP(+) + L-glutamate ⇌ H(+) + NH4(+) + 2-oxoglutarate + NADPH | intracellular | 1.4.1.13, 1.4.1.2, 1.4.1.3, 1.4.1.4 | Cp4202_1329 | -
MNXR32818_i: L-glutamate:NAD+ oxidoreductase (deaminating) | H2O + NAD(+) + L-glutamate ⇌ H(+) + NADH(2-) + NH4(+) + 2-oxoglutarate | intracellular | 1.4.1.2, 1.4.1.3, 1.4.1.4 | Cp4202_1329 | -
MNXR4062_i: L-Proline:NAD+ 5-oxidoreductase | H(+) + H(+) + NADH(2-) + (S)-1-pyrroline-5-carboxylate ⇌ L-proline + NAD(+) | intracellular | 1.5.1.2, 1.5.99.8 | Cp4202_0261 | -
MNXR3011_i: trans-4-Hydroxy-L-proline:NAD+ 5-oxidoreductase | H(+) + H(+) + NADH(2-) + 1-pyrroline-3-hydroxy-5-carboxylate ⇌ NAD(+) + trans-4-hydroxy-L-proline zwitterion | intracellular | 1.5.1.12, 1.5.1.2 | Cp4202_0261 | -
MNXR3012_i: trans-4-Hydroxy-L-proline:NADP+ 5-oxidoreductase | H(+) + H(+) + NADPH + 1-pyrroline-3-hydroxy-5-carboxylate ⇌ NADP(+) + trans-4-hydroxy-L-proline zwitterion | intracellular | 1.5.1.12, 1.5.1.2 | Cp4202_0261 | -
MNXR59472_i: trans-4-Hydroxy-L-proline:(acceptor) oxidoreductase | H(+) + FADH2 + 1-pyrroline-3-hydroxy-5-carboxylate ⇌ trans-4-hydroxy-L-proline zwitterion + FAD | intracellular | 1.5.-.-, 1.5.1.12, 1.5.99.8 | Cp4202_0261 | -
MNXR571_i: N-acetyl-L-glutamate-5-semialdehyde:NADP+ 5-oxidoreductase (phosphrylating) | H(+) + N-acetyl-L-gamma-glutamyl phosphate(3-) + NADPH ⇌ 2-acetamido-5-oxopentanoate + NADP(+) + phosphate | intracellular | 1.2.1.38 | Cp4202_0940 | -
MNXR55820_i: L-Proline:NADP+ 5-oxidoreductase | 2 H(+) + (S)-1-pyrroline-5-carboxylate + NADPH ⇌ L-proline + NADP(+) | intracellular | 1.5.1.2 | Cp4202_0261 | -
MNXR2454_i: L-glutamate-5-semialdehyde:NADP+ 5-oxidoreductase (phosphorylating) | H(+) + L-gamma-glutamyl phosphate(2-) + NADPH ⇌ L-glutamic 5-semialdehyde zwitterion + NADP(+) + phosphate | intracellular | 1.2.1.41 | Cp4202_1569 | -
MNXR59113_i: R00135 | H2O + a peptide ⇌ L-proline + a peptide | intracellular | 3.4.11.5 | Cp4202_0687 | -
MNXR3985_i: L-ornithine ammonia-lyase (cyclizing; L-proline-forming) | L-ornithinium(1+) ⇌ L-proline + NH4(+) | intracellular | 4.3.1.12 | Cp4202_0615 or Cp4202_1581 | -
MNXR32767_i: L-Glutamate:ammonia ligase (ADP-forming) | H(+) + L-glutamine zwitterion + ADP + phosphate ⇌ NH4(+) + ATP + L-glutamate | intracellular | 6.3.1.2 | Cp4202_1434 or Cp4202_1473 | -
MNXR32778_i: ATP:L-glutamate 5-phosphotransferase | ATP + L-glutamate ⇌ L-gamma-glutamyl phosphate(2-) + ADP | intracellular | 2.7.2.11 | Cp4202_1573 | -
MNXR32746_i: L-Glutamine amidohydrolase | H2O + L-glutamine zwitterion ⇌ NH4(+) + L-glutamate | intracellular | 1.4.1.13, 1.4.7.1, 3.5.1.2, 3.5.1.38, 4.3.3.6, 6.3.5.4, 6.3.5.5 | Cp4202_1434 or Cp4202_1473 | -
MNXR56693_i: L-proline:(acceptor) oxidoreductase | H(+) + AH2 + (S)-1-pyrroline-5-carboxylate ⇌ L-proline + an oxidized electron acceptor | intracellular | 1.5.99.8 | Cp4202_0261 | -
MNXR782_i: 2-(Nomega-L-arginino)succinate arginine-lyase (fumarate-forming) | L-argininium(1+) + fumarate(2-) ⇌ (N(omega)-L-arginino)succinate(1-) | intracellular | 4.3.2.1 | Cp4202_0947 | -
MNXR783_i: L-Citrulline:L-aspartate ligase (AMP-forming) | H(+) + diphosphate(3-) + AMP + (N(omega)-L-arginino)succinate(1-) ⇌ L-citrulline zwitterion + ATP + L-aspartate(1-) | intracellular | 6.3.4.5 | Cp4202_0946 | -
MNXR3940_i: Carbamoyl-phosphate:L-ornithine carbamoyltransferase | H(+) + L-citrulline zwitterion + phosphate ⇌ L-ornithinium(1+) + carbamoyl phosphate(2-) | intracellular | 2.1.3.3 | Cp4202_0944 | -
MNXR382_i: ATP:N-acetyl-L-glutamate 5-phosphotransferase | ATP + N-acetyl-L-glutamate(2-) ⇌ N-acetyl-L-gamma-glutamyl phosphate(3-) + ADP | intracellular | 2.7.2.8 | Cp4202_0942 | -
MNXR56317_i: D-4-Hydroxy-2-oxoglutarate glyoxylate-lyase | pyruvate + glyoxylate ⇌ D-4-hydroxy-2-oxoglutarate | intracellular | 4.1.1.3, 4.1.2.14, 4.1.3.16 | Cp4202_0563 | -